Model Exported from COBRA Toolbox (emilpaulitz/PCM): MetaCyc:L-phenylalanine biosynthesis II
Organism: Arabidopsis thaliana
3 reactions and 4 genes.

- Chorismate ⇌ Prephenate in the chloroplast. Chorismate pyruvatemutase (EC 5.4.99.5), no gene assigned. Rhea 13897, 13898; KEGG R01715; MetaNetX MNXR153200.
- Oxaloacetate + Arogenate ⇌ Aspartate + Prephenate in the chloroplast. L-arogenate:2-oxoglutarate aminotransferase (EC 2.6.1.57, 2.6.1.78), encoded by AAT. Rhea 20445, 20446; KEGG R01731; MetaNetX MNXR147400. Imported from aragem model, gpr from Uniprot
- H+, proton + Arogenate → H2O, water + CO2, carbon dioxide + Phenylalanine in the chloroplast. AGN dehydratase (EC 4.2.1.91), encoded by KIW84_057164 or KIW84_074494 or lcl_JAMSHJ010000005.1_prot_KAI5412388.1_10181. Rhea 12536, 12537; KEGG R00691; MetaNetX MNXR95958.

Genes: KIW84_057164, KIW84_074494, lcl_JAMSHJ010000005.1_prot_KAI5412388.1_10181, AAT